Methylocystis_spSB2 (SergioBordel/ModelsMethanotrophs): Anthocyanin biosynthesis
Organism: an organism or community that the file does not name
6 reactions and 1 gene.
The model file names no subsystems; reactions are grouped by the subsystem or pathway that their identifiers have in BiGG, VMH, KEGG or MetaCyc, so a group may be only a fragment of its pathway.

- 4-Coumaroyl-CoA + Pelargonin <=> CoA + Pelargonidin 3-O-beta-D-glucoside 5-O-(6-coumaroyl-beta-D-glucoside) in the cytosol_0. hydroxycinnamoyl CoA anthocyanidin 3 5 diglucoside 5 O glucoside 6 O hydroxycinnamoyltransferase (EC 2.3.1.153), encoded by 6666666.375241.peg.2096.
- Caffeoyl-CoA + Cyanin <=> CoA + Cyanidin 3-glucoside 5-caffeoylglucoside in the cytosol_0. hydroxycinnamoyl CoA anthocyanidin 3 5 diglucoside 5 O glucoside 6 O hydroxycinnamoyltransferase (EC 2.3.1.153), encoded by 6666666.375241.peg.2096.
- Caffeoyl-CoA + Delphin <=> CoA + Delphinidin 3-glucoside 5-caffoyl-glucoside in the cytosol_0. hydroxycinnamoyl CoA anthocyanidin 3 5 diglucoside 5 O glucoside 6 O hydroxycinnamoyltransferase (EC 2.3.1.153), encoded by 6666666.375241.peg.2096.
- 4-Coumaroyl-CoA + Delphin <=> CoA + Delphinidin 3-O-beta-D-glucoside 5-O-(6-coumaroyl-beta-D-glucoside) in the cytosol_0. hydroxycinnamoyl CoA anthocyanidin 3 5 diglucoside 5 O glucoside 6 O hydroxycinnamoyltransferase (EC 2.3.1.153), encoded by 6666666.375241.peg.2096.
- Caffeoyl-CoA + Pelargonin <=> CoA + Pelargonidin 3-glucoside 5-caffeoylglucoside in the cytosol_0. hydroxycinnamoyl CoA anthocyanidin 3 5 diglucoside 5 O glucoside 6 O hydroxycinnamoyltransferase (EC 2.3.1.153), encoded by 6666666.375241.peg.2096.
- 4-Coumaroyl-CoA + Cyanin <=> CoA + Cyanidin 3-O-beta-D-glucoside 5-O-(6-coumaroyl-beta-D-glucoside) in the cytosol_0. hydroxycinnamoyl CoA anthocyanidin 3 5 diglucoside 5 O glucoside 6 O hydroxycinnamoyltransferase (EC 2.3.1.153), encoded by 6666666.375241.peg.2096.